# Aminobenzoate degradation - Neisseria mucosa ATCC 19696
KEGG pathway nmj00627
Organism: Neisseria mucosa ATCC 19696 (Prokaryotes > Bacteria > Betaproteobacteria > Neisseria)
Genes are placed on KEGG's reference pathway by orthology. The organism may not use every step.
Class: Metabolism > Xenobiotics biodegradation and metabolism

Reactions
* Phenol => 4-Hydroxybenzoate. 4-Hydroxybenzoate <=> Phenol + CO2 (R01238, EC 4.1.1.61). Catalysed by flavin prenyltransferase: NM96_08465.
* Benzamide => Benzoate. Benzamide + H2O <=> Benzoate + Ammonia (R05590, EC 3.5.1.4). Catalysed by amidase: NM96_10525.
